Pathway: Mycolic acid biosynthesis - Pseudomonas aeruginosa NCGM 1900
KEGG pathway paeb00074
Organism: Pseudomonas aeruginosa NCGM 1900 (Prokaryotes > Bacteria > other Gammaproteobacteria > Pseudomonas)
The steps and any description are KEGG's general ones. This genome's genes are matched to them by orthology.
Class: Metabolism > Lipid metabolism

Mycolic acids are alpha-alkyl, beta-hydroxy long-chain fatty acids, which are essential components of the cell walls of mycobacteria and related bacteria such as Nocardia and Rhodococcus. The structures of mycolic acids are composed of a meromycolic chain and an alpha-branch. Functional groups and carbon chain lengths vary depending on the genus, species and strain levels of bacteria. Corynebacteria also synthesize mycolic acids, called corynomycolic acids, which are shorter and less modified than mycobacterial mycolic acids. In mycobacteria, the biosynthetic pathway starts with de novo synthesis and elongation of fatty acids by FAS I and FAS II, respectively. FAS II products undergo further elongation, desaturation and modification to produce meromycolic acids, while carboxylation of very-long-chain acyl-CoA further elongated by FAS I yields carboxyacyl-CoA (alpha-branch). Mycolic beta-ketoester formed by condensation of the activated meromycolic chain and the carboxylated acyl chain, upon reduction, leads to the mature mycolate, TMM (trehalose monomycolate). Mycolyltransferase (Ag85) then catalyzes the transfer of a mycolate from TMM to the cell wall arabinogalactan and to other TMMs to form mAGP and TDM (trehalose dimycolate), respectively.

Reactions:
  Malonyl-CoA + Acyl-carrier protein => Malonyl-[acyl-carrier protein]. Malonyl-CoA + Acyl-carrier protein <=> CoA + Malonyl-[acyl-carrier protein] (R01626, EC 2.3.1.39). Catalysed by [acyl-carrier-protein] S-malonyltransferase: fabD (NCGM1900_3339).
  Apo-[acyl-carrier protein] => Acyl-carrier protein. CoA + Apo-[acyl-carrier protein] <=> Adenosine 3',5'-bisphosphate + Acyl-carrier protein (R01625, EC 2.7.8.7). Catalysed by enterobactin synthetase component D / holo-[acyl-carrier protein] synthase: pcpS (NCGM1900_1428).
